# De Novo Triacylglycerol Biosynthesis TG(18:0/16:1(9Z)/20:4(5Z,8Z,11Z,14Z)) (SMP0152311)

Organism: Bos taurus
Category: Metabolite Pathway / Metabolic
Propagated by homology from SMP0018433

## Summary
A triglyceride (TG, triacylglycerol, TAG, or triacylglyceride) is an ester derived from glycerol and three fatty acids. Triglycerides are the main constituents of body fat in humans and other animals, as well as vegetable fat. They are also present in the blood to enable the bidirectional transference of adipose fat and blood glucose from the liver, and are a major component of human skin oils. (Wikipedia) De novo biosynthesis of triglycerides is also known as the phosphatidic acid pathway, and it is mainly associated with the liver and adipose tissue. All membrane-localized enzymes are coloured dark green in the image. First, dihydroxyacetone phosphate (or glycerone phosphate) from glycolysis is used by the cytosolic enzyme glycerol-3-phosphate dehydrogenase [NAD(+)] to synthesize sn-glycerol 3-phosphate. Second, the mitochondrial outer membrane enzyme glycerol-3-phosphate acyltransferase esterifies an acyl-group to the sn-1 position of sn-glycerol 3-phosphate to form 1-acyl-sn-glycerol 3-phosphate (lysophosphatidic acid or LPA). The next three steps are localized to the endoplasmic reticulum membrane. The enzyme 1-acyl-sn-glycerol-3-phosphate acyltransferase converts LPA into phosphatidic acid (1,2-diacyl-sn-glycerol 3-phosphate) by esterifying an acyl-group to the sn-2 position of the glycerol backbone. Next, magnesium-dependent phosphatidate phosphatase catalyzes the conversion of phosphatidic acid into diacylglycerol. Last, the enzyme diacylglycerol O-acyltransferase synthesizes triacylglycerol from diacylglycerol and a fatty acyl-CoA.

## Reactions among these elements
1. Dihydroxyacetone phosphate + NADH => Glycerol 3-phosphate + NAD; catalysed by Glycerol-3-phosphate dehydrogenase [NAD(+)], cytoplasmic (GPD1)
2. Stearoyl-CoA + Glycerol 3-phosphate => Coenzyme A + LysoPA(18:0/0:0); catalysed by Glycerol-3-phosphate acyltransferase (GNPAT), glycerol-3-phosphate acyltransferase
3. LysoPA(18:0/0:0) + Palmitoleyl-CoA => Coenzyme A + PA(18:0/16:1(9Z)); catalysed by 1-Acyl-sn-glycerol-3-phosphate acyltransferase
4. PA(18:0/16:1(9Z)) + Water => DG(18:0/16:1(9Z)/0:0) + Phosphate; catalysed by Phosphatidate phosphatase
5. DG(18:0/16:1(9Z)/0:0) + Arachidonyl-CoA => TG(18:0/16:1(9Z)/20:4(5Z,8Z,11Z,14Z)) + Coenzyme A; catalysed by Diacylglycerol O-acyltransferase

## Proteins
Glycerol-3-phosphate dehydrogenase [NAD(+)], cytoplasmic (GPD1, Q5EA88)

## Metabolites
Arachidonyl-CoA; Coenzyme A; DG(18:0/16:1(9Z)/0:0); Dihydroxyacetone phosphate; Glycerol 3-phosphate; Hydrogen Ion; LysoPA(18:0/0:0); NAD; NADH; PA(18:0/16:1(9Z)); Palmitoleyl-CoA; Phosphate; Stearoyl-CoA; TG(18:0/16:1(9Z)/20:4(5Z,8Z,11Z,14Z)); Water

## References
PMID 16305752, PMID 16276094, PMID 11860120, PMID 19393038, PMID 11827942, PMID 12077321